NAD Metabolism in an organism or community that the file does not name
Subsystem of SRR9205931.asm1 (Gibbons-Lab/2021_microbiome_course_data), a genome-scale metabolic model of an organism or community that the file does not name. It holds 5 reactions and 4 genes.
The model file names no subsystems; reactions are grouped by the subsystem or pathway that their identifiers have in BiGG, VMH, KEGG or MetaCyc, so a group may be only a fragment of its pathway.

1. Nicotinate-mononucleotide adenylyltransferase, EC 6.3.5.1
   ATP + Deamino-NAD+ + L-Glutamine + H2O => AMP + L-Glutamate + H+ + NAD+ + Diphosphate  (cytosol)
   Genes: k141_56_218

2. Nicotinamide ribonucleotide phosphohydrolase, EC 3.1.3.-, 3.1.3.5
   H2O + NMN => Phosphate + N Ribosylnicotinamide  (cytosol)
   Genes: k141_16_101

3. Purine nucleoside phosphorylase, EC 2.4.2.1
   Phosphate + N Ribosylnicotinamide <=> H+ + Nicotinamide + Alpha-D-Ribose 1-phosphate  (cytosol)
   Genes: k141_24_13 or k141_64_5

4. Nucleotide phosphatase, EC 2.4.2.1
   H+ + Nicotinate + Alpha-D-Ribose 1-phosphate => Nicotinate D-ribonucleoside + Phosphate  (cytosol)
   Genes: k141_64_5

5. 5'-nucleotidase, EC 3.1.3.-, 3.1.3.5
   H2O + Nicotinate D-ribonucleotide => Nicotinate D-ribonucleoside + Phosphate  (cytosol)
   Genes: k141_16_101

Genes: k141_56_218, k141_16_101, k141_64_5, k141_24_13